Histidine metabolism in an organism or community that the file does not name
Subsystem of 2014_05_30_model (marichards/methanococcus), a genome-scale metabolic model of an organism or community that the file does not name. It holds 10 reactions and 12 genes.
The model file names no subsystems; reactions are grouped by the subsystem or pathway that their identifiers have in BiGG, VMH, KEGG or MetaCyc, so a group may be only a fragment of its pathway.

1. 5-Amino-2-oxopentanoate:2-oxoglutarate aminotransferase, EC 2.6.1.9
   2-Oxoglutarate + L-histidinol-phosphate <=> L-Glutamate + imidazole_acetol-phosphate  (cytosol)
   Genes: mmp1216 and mmp1527

2. 1-(5-Phospho-D-ribosyl)-ATP:pyrophosphate phosphoribosyl-transferase, EC 2.4.2.17
   ATP + PRPP => PPi + Phosphoribosyl-ATP  (cytosol)
   Genes: mmp0947

3. Phosphoribosyl-ATP pyrophosphohydrolase, EC 3.6.1.31
   H2O + Phosphoribosyl-ATP => PPi + Phosphoribosyl-AMP  (cytosol)
   Genes: mmp00280 and mmp0051

4. 1-(5-phospho-D-ribosyl)-AMP 1,6-hydrolase, EC 3.5.4.19
   H2O + Phosphoribosyl-AMP <=> phosphoribosylformiminoaicar-phosphate  (cytosol)
   Genes: mmp00280 and mmp0051

5. N-(5'-Phospho-D-ribosylformimino)-5-amino-1-, EC 5.3.1.16
   phosphoribosylformiminoaicar-phosphate <=> phosphoribulosylformimino-AICAR-phosphate  (cytosol)
   Genes: mmp0417

6. Imidazole-glycerol-3-phosphate synthase, EC 2.4.2.-, 4.1.3.-, 4.3.2.10
   L-Glutamine + phosphoribulosylformimino-AICAR-phosphate => H + L-Glutamate + AICAR + D-erythro-imidazol-glycerol-phosphate  (cytosol)
   Genes: (mmp256 or mmp1082) and (mmp1722 or mmp1083)

7. D-erythro-1-(Imidazol-4-yl)glycerol 3-phosphate hydro-lyase, EC 4.2.1.19
   D-erythro-imidazol-glycerol-phosphate => H2O + imidazole_acetol-phosphate  (cytosol)
   Genes: mmp0548

8. L-Histidinol-phosphate phosphohydrolase, EC 3.1.3.15
   H2O + L-histidinol-phosphate => H + Phosphate + L-Histidinol  (cytosol)
   Genes: mmp0548

9. L-Histidinol:NAD+ oxidoreductase, EC 1.1.1.23
   NAD + L-Histidinol <=> H + NADH + L-Histidinal  (cytosol)
   Genes: mmp0968

10. L-Histidinal:NAD+ oxidoreductase, EC 1.1.1.23
   H2O + NAD + L-Histidinal => 2 H + NADH + L-Histidine  (cytosol)
   Genes: mmp0968

Genes: mmp00280, mmp0051, mmp0417, mmp1216, mmp1527, mmp0968, mmp0548, mmp0947, mmp256, mmp1082, mmp1722, mmp1083